One subsystem of 1952106.0 (lanl/friendlyNets), a genome-scale metabolic model of Lachnospiraceae bacterium UBA5899: 10 reactions and 10 genes.
The model file names no subsystems; reactions are grouped by the subsystem or pathway that their identifiers have in BiGG, VMH, KEGG or MetaCyc, so a group may be only a fragment of its pathway.

reaction | equation | compartment | EC | gene rule | PMID
5-Amino-2-oxopentanoate:2-oxoglutarate aminotransferase | L-histidinol-phosphate + 2-Oxoglutarate <=> imidazole acetol-phosphate + L-Glutamate | cytosol | 2.6.1.9 | MCX4269734.1 | -
1-(5-phospho-D-ribosyl)-ATP:diphosphate phospho-alpha-D-ribosyl-transferase | ATP + PRPP => Phosphoribosyl-ATP + PPi + H+ | cytosol | 2.4.2.17 | MCX4269903.1 or MCX4268032.1 | -
Phosphoribosyl-ATP pyrophosphohydrolase | H2O + Phosphoribosyl-ATP => PPi + 2 H+ + Phosphoribosyl-AMP | cytosol | 3.6.1.31 | MCX4269906.1 | -
1-(5-phospho-D-ribosyl)-AMP 1,6-hydrolase | Phosphoribosyl-AMP + H2O <=> phosphoribosylformiminoaicar-phosphate | cytosol | 3.5.4.19 | MCX4269906.1 | -
N-(5'-Phospho-D-ribosylformimino)-5-amino-1- (5''-phospho-D-ribosyl)-4-imidazolecarboxamide ketol-isomerase | H+ + phosphoribosylformiminoaicar-phosphate <=> phosphoribulosylformimino-AICAR-phosphate | cytosol | 5.3.1.16 | MCX4270348.1 | -
Imidazole-glycerol-3-phosphate synthase | L-Glutamine + phosphoribulosylformimino-AICAR-phosphate => D-erythro-imidazol-glycerol-phosphate + L-Glutamate + 2 H+ + AICAR | cytosol | 2.4.2.-, 4.1.3.-, 4.3.2.10 | MCX4268784.1 or MCX4268785.1 | -
D-erythro-1-(Imidazol-4-yl)glycerol 3-phosphate hydro-lyase | D-erythro-imidazol-glycerol-phosphate => H2O + imidazole acetol-phosphate | cytosol | 4.2.1.19 | MCX4269905.1 | -
L-Histidinol-phosphate phosphohydrolase | H2O + L-histidinol-phosphate => L-Histidinol + Phosphate | cytosol | 3.1.3.15 | MCX4268570.1 | -
L-Histidinol:NAD+ oxidoreductase | NAD + L-Histidinol <=> L-Histidinal + NADH + H+ | cytosol | 1.1.1.23 | MCX4269904.1 | -
L-Histidinal:NAD+ oxidoreductase | H2O + NAD + L-Histidinal => L-Histidine + NADH + 2 H+ | cytosol | 1.1.1.23 | MCX4269904.1 | -

Genes: MCX4269734.1, MCX4269903.1, MCX4268032.1, MCX4268570.1, MCX4269904.1, MCX4269906.1, MCX4270348.1, MCX4268784.1, MCX4268785.1, MCX4269905.1

Subsystem: Histidine metabolism